One subsystem of AGORA2 Escherichia coli KTE156, a genome-scale metabolic model of Escherichia coli KTE156, version 2.01: 18 reactions and 27 genes.

1. 5-Hydroxy-L-Tryptophan Decarboxy-Lyase, EC 4.1.1.28
   5-hydroxy-L-tryptophan + H+ => CO2 + Serotonin  (cytosol)
   Genes: WP_001005586.1 or A31A_RS00070

2. 5-Hydroxykynurenamine Decarboxy-Lyase, EC 4.1.1.28
   5-hydroxykynurenine + H+ => 5-Hydroxykynurenamine + CO2  (cytosol)
   Genes: WP_001005586.1 or A31A_RS00070

3. Acetyl Coenzyme A C-Acetyltransferase, EC 2.3.1.9
   2 Acetyl-CoA <=> Acetoacetyl-CoA + CoA  (cytosol)
   Genes: (A31A_RS08600 or WP_000438725.1 or A31A_RS00620 or A31A_RS08000 or WP_000531952.1) or (WP_000786547.1 or A31A_RS00620 or A31A_RS08600 or WP_000656030.1 or A31A_RS08000 or A31A_RS05665)

4. anthranilate synthase, EC 4.1.3.27
   chorismate + L-glutamine => anthranilate + L-glutamate + H+ + Pyruvate  (cytosol)
   Genes: 1182730.3.1963_1.peg

5. anthranilate phosphoribosyltransferase, EC 2.4.2.18
   anthranilate + 5-Phospho-alpha-D-ribose 1-diphosphate => Diphosphate + N-(5-Phospho-D-ribosyl)anthranilate  (cytosol)
   Genes: 1182730.3.1962_5.peg

6. phosphoribosylanthranilate isomerase, EC 5.3.1.24
   N-(5-Phospho-D-ribosyl)anthranilate <=> 1-(2-Carboxyphenylamino)-1-deoxy-D-ribulose 5-phosphate  (cytosol)
   Genes: 1182730.3.1961_9_6.peg

7. indole-3-glycerol-phosphate synthase, EC 4.1.1.48
   1-(2-Carboxyphenylamino)-1-deoxy-D-ribulose 5-phosphate + H+ => C-(3-Indolyl)-glycerol 3-phosphate + CO2 + H2O  (cytosol)
   Genes: 1182730.3.1961_9_6.peg

8. tryptophan synthase (indoleglycerol phosphate), EC 4.2.1.20
   C-(3-Indolyl)-glycerol 3-phosphate + L-serine => Glyceraldehyde 3-phosphate + H2O + L-tryptophan  (cytosol)
   Genes: 1182730.3.1959_10.peg or 1182730.3.1960_11.peg

9. (1S,2R)-1-C-(indol-3-yl)glycerol 3-phosphate, EC 4.2.1.20
   C-(3-Indolyl)-glycerol 3-phosphate <=> Glyceraldehyde 3-phosphate + Indole  (cytosol)
   Genes: (A31A_RS13360 and A31A_RS13365) or A31A_RS17560

10. tryptophan synthase (indole), EC 4.2.1.122, 4.2.1.20
   Indole + L-serine => H2O + L-tryptophan  (cytosol)
   Genes: (A31A_RS13365 and A31A_RS13360) or A31A_RS17560

11. L-Tryptophan Decarboxy-Lyase, EC 4.1.1.28
   H+ + L-tryptophan => CO2 + Tryptamine  (cytosol)
   Genes: WP_001005586.1 or A31A_RS00070

12. Tryptophan 2-monooxygenase, EC 1.13.12.3
   O2 + L-tryptophan => CO2 + H2O + Indole-3-acetamide  (cytosol)

13. Tryptophanase (L-tryptophan) irreversible
   H2O + L-tryptophan => Indole + Ammonium + Pyruvate  (cytosol)

14. anthranilate synthase 2, EC 4.1.3.27
   chorismate + Ammonium => anthranilate + H2O + H+ + Pyruvate  (cytosol)
   Genes: (A31A_RS13345 and A31A_RS13350) or (A31A_RS17725 or WP_000052206.1)

15. 5-(2-Formylethyl)-4,6-dihydroxypicolinate: NADP+ Oxidoreductase
   5-(beta-Formylethyl)-4,6-dihydroxypicolinate + H2O + NADP+ <=> 5-(beta-Carboxyethyl)-4,6-dihydroxypicolinate + 2 H+ + NADPH  (cytosol)
   Genes: WP_000799956.1 or A31A_RS02730

16. 5-(2-Formylethyl)-4,6-dihydroxypicolinate: NAD+ Oxidoreductase
   5-(beta-Formylethyl)-4,6-dihydroxypicolinate + H2O + NAD+ <=> 5-(beta-Carboxyethyl)-4,6-dihydroxypicolinate + 2 H+ + NADH  (cytosol)
   Genes: WP_000799956.1 or A31A_RS02730

17. Catalase, EC 1.11.1.6
   2 3-hydroxyanthranilate + 4 O2 => Cinnavalininate + 2 Hydrogen peroxide + 4 H+ + 2 superoxide  (cytosol)
   Genes: A31A_RS11210 or A31A_RS00135

18. Picolinic Acid Decarboxylase, EC 4.1.1.45
   cis,cis-2-amino-3-(3-oxoprop-1-enyl)but-2-enedioate + H+ => 2-aminomuconate 6-semialdehyde(1-) + CO2  (cytosol)
   Genes: WP_001265681.1

Genes: WP_001005586.1, A31A_RS00070, A31A_RS08600, WP_000438725.1, A31A_RS00620, A31A_RS08000, WP_000531952.1, WP_000786547.1, WP_000656030.1, A31A_RS05665, 1182730.3.1962_5.peg, 1182730.3.1963_1.peg, A31A_RS13345, A31A_RS13350, A31A_RS17725, WP_000052206.1, WP_000799956.1, A31A_RS02730, A31A_RS11210, A31A_RS00135, 1182730.3.1961_9_6.peg, WP_001265681.1, 1182730.3.1959_10.peg, 1182730.3.1960_11.peg, A31A_RS13365, A31A_RS13360, A31A_RS17560

Subsystem: Tryptophan metabolism